Pathway: Metabolic pathways - Phaeobacter gallaeciensis DSM 26640 (part 4 of 9)
KEGG pathway pgd01100
Organism: Phaeobacter gallaeciensis DSM 26640 (Prokaryotes > Bacteria > Alphaproteobacteria > Phaeobacter)
Genes are placed on KEGG's reference pathway by orthology. The organism may not use every step.

[Reductive pentose phosphate cycle (Calvin cycle) (module M00165, partly present)]
1. CO2 + D-Ribulose 1,5-bisphosphate <=> 3-Phospho-D-glycerate. Reaction R00024. No gene is listed for this step.
2. 3-Phospho-D-glycerate <=> 3-Phospho-D-glyceroyl phosphate. Reaction R01512 (Gal_01571), as in step 4 of module M00003.
3. 3-Phospho-D-glyceroyl phosphate <=> D-Glyceraldehyde 3-phosphate. Reaction R01061 (Gal_00678, Gal_01599, Gal_02956), as in step 5 of module M00003.
4. D-Glyceraldehyde 3-phosphate <=> Glycerone phosphate. Reaction R01015 (Gal_01338), as in step 6 of module M00003.
5. D-Glyceraldehyde 3-phosphate + Glycerone phosphate <=> D-Fructose 1,6-bisphosphate. Reaction R01068 (Gal_01000, Gal_02770), as in step 7 of module M00003.
6. D-Fructose 1,6-bisphosphate <=> D-Fructose 6-phosphate. Reaction R00762 (Gal_02627), as in step 8 of module M00003.
7. D-Fructose 6-phosphate + D-Glyceraldehyde 3-phosphate <=> D-Erythrose 4-phosphate + D-Xylulose 5-phosphate. Reaction R01067 (Gal_01623), as in step 1 of module M00007.
8. D-Erythrose 4-phosphate + Glycerone phosphate <=> Sedoheptulose 1,7-bisphosphate. Sedoheptulose 1,7-bisphosphate <=> Glycerone phosphate + D-Erythrose 4-phosphate (R01829, EC 4.1.2.13). Catalysed by fructose-bisphosphate aldolase, class I: Gal_01000; fructose-bisphosphate aldolase, class II: Gal_02770.
9. From the product of step 7: D-Erythrose 4-phosphate + D-Fructose 6-phosphate <=> Sedoheptulose 7-phosphate + D-Glyceraldehyde 3-phosphate. Reaction R08575 (Gal_02928), as in step 2 of module M00007.
10. From the product of step 8: Sedoheptulose 1,7-bisphosphate <=> Sedoheptulose 7-phosphate. Sedoheptulose 1,7-bisphosphate + H2O <=> Sedoheptulose 7-phosphate + Orthophosphate (R01845, EC 3.1.3.11, 3.1.3.37). Catalysed by fructose-1,6-bisphosphatase II / sedoheptulose-1,7-bisphosphatase: Gal_02627.
11. Sedoheptulose 7-phosphate + D-Glyceraldehyde 3-phosphate <=> D-Ribose 5-phosphate + D-Xylulose 5-phosphate. Reaction R01641 (Gal_01623), as in step 3 of module M00007.
12. D-Ribose 5-phosphate <=> D-Ribulose 5-phosphate. Reaction R01056 (Gal_01015, Gal_02419), as in step 5 of module M00007.
13. From the product of step 11: D-Xylulose 5-phosphate <=> D-Ribulose 5-phosphate. Reaction R01529 (Gal_03085), as in step 4 of module M00007.
14. D-Ribulose 5-phosphate <=> D-Ribulose 1,5-bisphosphate. Reaction R01523. No gene is listed for this step.

[Tetrahydrofolate biosynthesis, GTP => THF (module M00126, partly present)]
1. GTP <=> Formamidopyrimidine nucleoside triphosphate. Reaction R00428 (Gal_01038), as in step 1 of module M00988.
2. Formamidopyrimidine nucleoside triphosphate <=> 2,5-Diaminopyrimidine nucleoside triphosphate. Reaction R05046 (Gal_01038), as in step 2 of module M00988.
3. 2,5-Diaminopyrimidine nucleoside triphosphate <=> 2,5-Diamino-6-(5'-triphosphoryl-3',4'-trihydroxy-2'-oxopentyl)-amino-4-oxopyrimidine. Reaction R05048 (Gal_01038), as in step 3 of module M00988.
4. 2,5-Diamino-6-(5'-triphosphoryl-3',4'-trihydroxy-2'-oxopentyl)-amino-4-oxopyrimidine <=> 7,8-Dihydroneopterin 3'-triphosphate. Reaction R04639 (Gal_01038), as in step 4 of module M00988.
5. 7,8-Dihydroneopterin 3'-triphosphate <=> Dihydroneopterin phosphate. Reaction R04638. No gene is listed for this step.
6. Dihydroneopterin phosphate <=> 7,8-Dihydroneopterin. Reaction R04621. No gene is listed for this step.
7. 7,8-Dihydroneopterin <=> 6-(Hydroxymethyl)-7,8-dihydropterin. 7,8-Dihydroneopterin <=> Glycolaldehyde + 6-(Hydroxymethyl)-7,8-dihydropterin (R03504, EC 4.1.2.25). Catalysed by 7,8-dihydroneopterin aldolase/epimerase/oxygenase: Gal_02851.
8. 6-(Hydroxymethyl)-7,8-dihydropterin <=> 6-Hydroxymethyl-7,8-dihydropterin diphosphate. ATP + 6-(Hydroxymethyl)-7,8-dihydropterin <=> AMP + 6-Hydroxymethyl-7,8-dihydropterin diphosphate (R03503, EC 2.7.6.3). Catalysed by 2-amino-4-hydroxy-6-hydroxymethyldihydropteridine diphosphokinase: Gal_00233.
9. From the product of step 7: 6-(Hydroxymethyl)-7,8-dihydropterin <=> Dihydropteroate. 6-(Hydroxymethyl)-7,8-dihydropterin + 4-Aminobenzoate <=> Dihydropteroate + H2O (R03066, EC 2.5.1.15). Catalysed by dihydropteroate synthase: Gal_02850.
10. From the product of step 8: 6-Hydroxymethyl-7,8-dihydropterin diphosphate <=> Dihydropteroate. 6-Hydroxymethyl-7,8-dihydropterin diphosphate + 4-Aminobenzoate <=> Diphosphate + Dihydropteroate (R03067, EC 2.5.1.15). Catalysed by dihydropteroate synthase: Gal_02850.
11. Dihydropteroate <=> Dihydrofolate. ATP + Dihydropteroate + L-Glutamate <=> ADP + Orthophosphate + Dihydrofolate (R02237, EC 6.3.2.12, 6.3.2.17). Catalysed by dihydrofolate synthase / folylpolyglutamate synthase: Gal_00080.
12. Dihydrofolate <=> Tetrahydrofolate. Tetrahydrofolate + NAD+ <=> Dihydrofolate + NADH + H+ (R00936, EC 1.5.1.3). Catalysed by dihydrofolate reductase: Gal_01285. Alternatively: Tetrahydrofolate + NADP+ <=> Dihydrofolate + NADPH + H+ (R00939, EC 1.5.1.3). Catalysed by dihydrofolate reductase: Gal_01285.

[Pentose phosphate pathway (Pentose phosphate cycle) (module M00004, partly present)]
1. beta-D-Glucose 6-phosphate <=> D-Glucono-1,5-lactone 6-phosphate. Reaction R02736 (Gal_00627, Gal_01886), as in step 1 of module M00008. Alternatively: beta-D-Glucose 6-phosphate + NAD+ <=> D-Glucono-1,5-lactone 6-phosphate + NADH + H+ (R10907, EC 1.1.1.363). Catalysed by glucose-6-phosphate 1-dehydrogenase: Gal_00627, Gal_01886.
2. D-Glucono-1,5-lactone 6-phosphate <=> 6-Phospho-D-gluconate. Reaction R02035 (Gal_01885), as in step 2 of module M00008.
3. 6-Phospho-D-gluconate <=> D-Ribulose 5-phosphate. Reaction R01528 or R10221. No gene is listed for this step.
4. D-Ribulose 5-phosphate <=> D-Xylulose 5-phosphate. Reaction R01529 (Gal_03085), as in step 4 of module M00007.
5. From the product of step 3: D-Ribulose 5-phosphate <=> D-Ribose 5-phosphate. Reaction R01056 (Gal_01015, Gal_02419), as in step 5 of module M00007.
6. D-Ribose 5-phosphate + D-Xylulose 5-phosphate <=> Sedoheptulose 7-phosphate + D-Glyceraldehyde 3-phosphate. Reaction R01641 (Gal_01623), as in step 3 of module M00007.
7. Sedoheptulose 7-phosphate + D-Glyceraldehyde 3-phosphate <=> D-Erythrose 4-phosphate + D-Fructose 6-phosphate. Reaction R08575 (Gal_02928), as in step 2 of module M00007.
8. D-Erythrose 4-phosphate + D-Xylulose 5-phosphate <=> D-Fructose 6-phosphate + D-Glyceraldehyde 3-phosphate. Reaction R01067 (Gal_01623), as in step 1 of module M00007.
9. D-Fructose 6-phosphate <=> alpha-D-Glucose 6-phosphate. alpha-D-Glucose 6-phosphate <=> D-Fructose 6-phosphate (R13199, EC 5.3.1.9). Catalysed by glucose-6-phosphate isomerase: Gal_00628.
10. alpha-D-Glucose 6-phosphate <=> beta-D-Glucose 6-phosphate (R02739, EC 5.3.1.9). Catalysed by glucose-6-phosphate isomerase: Gal_00628.

[Cobalamin biosynthesis, anaerobic, uroporphyrinogen III => sirohydrochlorin => cobyrinate a,c-diamide (module M00924, partly present)]
1. Uroporphyrinogen III <=> Precorrin 2. Reaction R03194 (Gal_01143, Gal_01329, Gal_02685), as in step 1 of module M00925.
2. Precorrin 2 <=> Sirohydrochlorin. Reaction R03947. No gene is listed for this step.
3. Sirohydrochlorin <=> Cobalt-sirohydrochlorin. Reaction R05807. No gene is listed for this step.
4. Cobalt-sirohydrochlorin <=> Cobalt-factor III. Cobalt-sirohydrochlorin + S-Adenosyl-L-methionine <=> Cobalt-factor III + S-Adenosyl-L-homocysteine (R05808, EC 2.1.1.151). Catalysed by precorrin-2/cobalt-factor-2 C20-methyltransferase: Gal_02678.
5. Cobalt-factor III <=> Cobalt-precorrin 4. S-Adenosyl-L-methionine + Cobalt-factor III + Reduced acceptor <=> S-Adenosyl-L-homocysteine + Cobalt-precorrin 4 + Acceptor (R11580, EC 2.1.1.272). Catalysed by precorrin-3B C17-methyltransferase / cobalt-factor III methyltransferase: Gal_02679.
6. Cobalt-precorrin 4 <=> Cobalt-precorrin 5A. Cobalt-precorrin 4 + S-Adenosyl-L-methionine <=> Cobalt-precorrin 5A + S-Adenosyl-L-homocysteine (R05810, EC 2.1.1.271). Catalysed by precorrin-4/cobalt-precorrin-4 C11-methyltransferase: Gal_02683.
7. Cobalt-precorrin 5A <=> Cobalt-precorrin 5B. Cobalt-precorrin 5A + H2O <=> Cobalt-precorrin 5B + Acetaldehyde (R07772, EC 3.7.1.12). Catalysed by cobalt-precorrin 5A hydrolase: Gal_02682.
8. Cobalt-precorrin 5B <=> Cobalt-precorrin 6. Reaction R07773. No gene is listed for this step.
9. Cobalt-precorrin 6 <=> Cobalt-dihydro-precorrin 6. Cobalt-precorrin 6 + NADH + H+ <=> Cobalt-dihydro-precorrin 6 + NAD+ (R05812, EC 1.3.1.106). Catalysed by precorrin-6A/cobalt-precorrin-6A reductase: Gal_02680.
10. Cobalt-dihydro-precorrin 6 <=> Cobalt-precorrin 7. Cobalt-dihydro-precorrin 6 + S-Adenosyl-L-methionine <=> Cobalt-precorrin 7 + S-Adenosyl-L-homocysteine + CO2 (R07774, EC 2.1.1.196). Catalysed by precorrin-6B C5,15-methyltransferase / cobalt-precorrin-6B C5,C15-methyltransferase: Gal_02681.
11. Cobalt-precorrin 7 <=> Cobalt-precorrin 8. Cobalt-precorrin 7 + S-Adenosyl-L-methionine <=> Cobalt-precorrin 8 + S-Adenosyl-L-homocysteine (R07775, EC 2.1.1.289). Catalysed by precorrin-6B C5,15-methyltransferase / cobalt-precorrin-6B C5,C15-methyltransferase: Gal_02681.
12. Cobalt-precorrin 8 <=> Cobyrinate (R05814, EC 5.4.99.60). Catalysed by precorrin-8X/cobalt-precorrin-8 methylmutase: Gal_02677.
13. Cobyrinate <=> Cob(II)yrinate a,c diamide. Cobyrinate + 2 L-Glutamine + 2 ATP + 2 H2O <=> Cob(II)yrinate a,c diamide + 2 L-Glutamate + 2 ADP + 2 Orthophosphate (R05815, EC 6.3.5.11). Catalysed by cobyrinic acid a,c-diamide synthase: Gal_02684.

[Histidine biosynthesis, PRPP => histidine (module M00026, partly present)]
1. 5-Phospho-alpha-D-ribose 1-diphosphate <=> 1-(5-Phospho-D-ribosyl)-ATP. 1-(5-Phospho-D-ribosyl)-ATP + Diphosphate <=> ATP + 5-Phospho-alpha-D-ribose 1-diphosphate (R01071, EC 2.4.2.17). Catalysed by ATP phosphoribosyltransferase: Gal_00432; ATP phosphoribosyltransferase regulatory subunit: Gal_00431.
2. 1-(5-Phospho-D-ribosyl)-ATP <=> Phosphoribosyl-AMP. 1-(5-Phospho-D-ribosyl)-ATP + H2O <=> Phosphoribosyl-AMP + Diphosphate (R04035, EC 3.6.1.31). Catalysed by phosphoribosyl-ATP pyrophosphohydrolase: Gal_02568.
3. Phosphoribosyl-AMP <=> 5-(5-Phospho-D-ribosylaminoformimino)-1-(5-phosphoribosyl)-imidazole-4-carboxamide. Phosphoribosyl-AMP + H2O <=> 5-(5-Phospho-D-ribosylaminoformimino)-1-(5-phosphoribosyl)-imidazole-4-carboxamide (R04037, EC 3.5.4.19). Catalysed by phosphoribosyl-AMP cyclohydrolase: Gal_01961.
4. 5-(5-Phospho-D-ribosylaminoformimino)-1-(5-phosphoribosyl)-imidazole-4-carboxamide <=> N-(5'-Phospho-D-1'-ribulosylformimino)-5-amino-1-(5''-phospho-D-ribosyl)-4-imidazolecarboxamide (R04640, EC 5.3.1.16). Catalysed by phosphoribosylformimino-5-aminoimidazole carboxamide ribotide isomerase: Gal_01543, Gal_02564.
5. N-(5'-Phospho-D-1'-ribulosylformimino)-5-amino-1-(5''-phospho-D-ribosyl)-4-imidazolecarboxamide <=> D-erythro-1-(Imidazol-4-yl)glycerol 3-phosphate. N-(5'-Phospho-D-1'-ribulosylformimino)-5-amino-1-(5''-phospho-D-ribosyl)-4-imidazolecarboxamide + L-Glutamine <=> D-erythro-1-(Imidazol-4-yl)glycerol 3-phosphate + 1-(5'-Phosphoribosyl)-5-amino-4-imidazolecarboxamide + L-Glutamate (R04558, EC 4.3.2.10). Catalysed by imidazole glycerol-phosphate synthase subunit HisF: Gal_02567; imidazole glycerol-phosphate synthase subunit HisH: Gal_02559.
6. D-erythro-1-(Imidazol-4-yl)glycerol 3-phosphate <=> 3-(Imidazol-4-yl)-2-oxopropyl phosphate. D-erythro-1-(Imidazol-4-yl)glycerol 3-phosphate <=> 3-(Imidazol-4-yl)-2-oxopropyl phosphate + H2O (R03457, EC 4.2.1.19). Catalysed by imidazoleglycerol-phosphate dehydratase: Gal_02558.
7. 3-(Imidazol-4-yl)-2-oxopropyl phosphate <=> L-Histidinol phosphate. L-Histidinol phosphate + 2-Oxoglutarate <=> 3-(Imidazol-4-yl)-2-oxopropyl phosphate + L-Glutamate (R03243, EC 2.6.1.9). Catalysed by histidinol-phosphate aminotransferase: Gal_00868, Gal_00998.
8. L-Histidinol phosphate <=> L-Histidinol. Reaction R03013. No gene is listed for this step.
9. L-Histidinol <=> L-Histidinal. L-Histidinol + NAD+ <=> L-Histidinal + NADH + H+ (R03012, EC 1.1.1.23). Catalysed by histidinol dehydrogenase: Gal_00127.
10. L-Histidinal <=> L-Histidine. L-Histidinal + H2O + NAD+ <=> L-Histidine + NADH + H+ (R01163, EC 1.1.1.23). Catalysed by histidinol dehydrogenase: Gal_00127.

[KDO2-lipid A biosynthesis, Raetz pathway, LpxL-LpxM type (module M00060, partly present)]
1. UDP-N-acetyl-alpha-D-glucosamine <=> UDP-3-O-(3-hydroxytetradecanoyl)-N-acetylglucosamine. (3R)-3-Hydroxytetradecanoyl-[acyl-carrier protein] + UDP-N-acetyl-alpha-D-glucosamine <=> Acyl-carrier protein + UDP-3-O-(3-hydroxytetradecanoyl)-N-acetylglucosamine (R04567, EC 2.3.1.129). Catalysed by UDP-N-acetylglucosamine acyltransferase: Gal_01972.
2. UDP-3-O-(3-hydroxytetradecanoyl)-N-acetylglucosamine <=> UDP-3-O-(3-hydroxytetradecanoyl)-D-glucosamine. UDP-3-O-(3-hydroxytetradecanoyl)-N-acetylglucosamine + H2O <=> UDP-3-O-(3-hydroxytetradecanoyl)-D-glucosamine + Acetate (R04587, EC 3.5.1.108). Catalysed by UDP-3-O-[3-hydroxymyristoyl] N-acetylglucosamine deacetylase: Gal_02521.
3. UDP-3-O-(3-hydroxytetradecanoyl)-D-glucosamine <=> UDP-2,3-bis(3-hydroxytetradecanoyl)glucosamine. UDP-3-O-(3-hydroxytetradecanoyl)-D-glucosamine + (3R)-3-Hydroxytetradecanoyl-[acyl-carrier protein] <=> UDP-2,3-bis(3-hydroxytetradecanoyl)glucosamine + Acyl-carrier protein (R04550, EC 2.3.1.191). Catalysed by UDP-3-O-[3-hydroxymyristoyl] glucosamine N-acyltransferase: Gal_01803.
4. UDP-2,3-bis(3-hydroxytetradecanoyl)glucosamine <=> Lipid X. UDP-2,3-bis(3-hydroxytetradecanoyl)glucosamine + H2O <=> UMP + Lipid X (R04549, EC 3.6.1.54). Catalysed by UDP-2,3-diacylglucosamine hydrolase: Gal_01971.
5. UDP-2,3-bis(3-hydroxytetradecanoyl)glucosamine + Lipid X <=> Lipid A disaccharide. UDP-2,3-bis(3-hydroxytetradecanoyl)glucosamine + Lipid X <=> UDP + Lipid A disaccharide (R04606, EC 2.4.1.182). Catalysed by lipid-A-disaccharide synthase: Gal_01970.
6. Lipid A disaccharide <=> 2,3,2'3'-Tetrakis(3-hydroxytetradecanoyl)-D-glucosaminyl-1,6-beta-D-glucosamine 1,4'-bisphosphate. ATP + Lipid A disaccharide <=> ADP + 2,3,2'3'-Tetrakis(3-hydroxytetradecanoyl)-D-glucosaminyl-1,6-beta-D-glucosamine 1,4'-bisphosphate (R04657, EC 2.7.1.130). Catalysed by tetraacyldisaccharide 4'-kinase: Gal_03410.
7. 2,3,2'3'-Tetrakis(3-hydroxytetradecanoyl)-D-glucosaminyl-1,6-beta-D-glucosamine 1,4'-bisphosphate <=> 3-Deoxy-D-manno-octulosonyl-lipid IV(A). 2,3,2'3'-Tetrakis(3-hydroxytetradecanoyl)-D-glucosaminyl-1,6-beta-D-glucosamine 1,4'-bisphosphate + CMP-3-deoxy-D-manno-octulosonate <=> 3-Deoxy-D-manno-octulosonyl-lipid IV(A) + CMP (R04658, EC 2.4.99.12). Catalysed by 3-deoxy-D-manno-octulosonic-acid transferase: Gal_02473, Gal_03409.
8. 3-Deoxy-D-manno-octulosonyl-lipid IV(A) <=> KDO2-lipid IVA. 3-Deoxy-D-manno-octulosonyl-lipid IV(A) + CMP-3-deoxy-D-manno-octulosonate <=> KDO2-lipid IVA + CMP (R05074, EC 2.4.99.13). Catalysed by 3-deoxy-D-manno-octulosonic-acid transferase: Gal_02473, Gal_03409.
9. KDO2-lipid IVA <=> Lauroyl-KDO2-lipid IV(A). Dodecanoyl-[acyl-carrier protein] + KDO2-lipid IVA <=> Lauroyl-KDO2-lipid IV(A) + Acyl-carrier protein (R05146, EC 2.3.1.241). Catalysed by Kdo2-lipid IVA lauroyltransferase/acyltransferase: Gal_01512.
10. Lauroyl-KDO2-lipid IV(A) <=> KDO2-lipid A. Reaction R05075. No gene is listed for this step.

[Heme biosynthesis, plants and bacteria, glutamate => heme (module M00121, partly present)]
1. L-Glutamate <=> L-Glutamyl-tRNA(Glu). tRNA(Glu) + L-Glutamate + ATP <=> L-Glutamyl-tRNA(Glu) + Diphosphate + AMP (R05578, EC 6.1.1.17). Catalysed by glutamyl-tRNA synthetase: Gal_00786, Gal_01647.
2. L-Glutamyl-tRNA(Glu) <=> (S)-4-Amino-5-oxopentanoate. Reaction R04109. No gene is listed for this step.
3. (S)-4-Amino-5-oxopentanoate <=> 5-Aminolevulinate. Reaction R02272. No gene is listed for this step.
4. 5-Aminolevulinate <=> Porphobilinogen. 2 5-Aminolevulinate <=> Porphobilinogen + 2 H2O (R00036, EC 4.2.1.24). Catalysed by porphobilinogen synthase: Gal_01912.
5. Porphobilinogen <=> Hydroxymethylbilane. 4 Porphobilinogen + H2O <=> Hydroxymethylbilane + 4 Ammonia (R00084, EC 2.5.1.61). Catalysed by hydroxymethylbilane synthase: Gal_00424.
6. Hydroxymethylbilane <=> Uroporphyrinogen III. Hydroxymethylbilane <=> Uroporphyrinogen III + H2O (R03165, EC 4.2.1.75). Catalysed by uroporphyrinogen-III synthase: Gal_03618.
7. Uroporphyrinogen III <=> Coproporphyrinogen III. Uroporphyrinogen III <=> Coproporphyrinogen III + 4 CO2 (R03197, EC 4.1.1.37). Catalysed by uroporphyrinogen decarboxylase: Gal_00425.
8. Coproporphyrinogen III <=> Protoporphyrinogen IX. Coproporphyrinogen III + Oxygen <=> Protoporphyrinogen IX + 2 CO2 + 2 H2O (R03220, EC 1.3.3.3). Catalysed by coproporphyrinogen III oxidase: Gal_00422. Alternatively: Coproporphyrinogen III + 2 S-Adenosyl-L-methionine <=> Protoporphyrinogen IX + 2 CO2 + 2 L-Methionine + 2 5'-Deoxyadenosine (R06895, EC 1.3.98.3). Catalysed by oxygen-independent coproporphyrinogen III oxidase: Gal_00169.
9. Protoporphyrinogen IX <=> Protoporphyrin. Protoporphyrinogen IX + 3 Acceptor <=> Protoporphyrin + 3 Reduced acceptor (R12605, EC 1.3.99.-). Catalysed by protoporphyrinogen IX oxidase: Gal_03581.
10. Protoporphyrin <=> Heme. Protoporphyrin + Fe2+ <=> Heme + 2 H+ (R00310, EC 4.98.1.1). Catalysed by protoporphyrin/coproporphyrin ferrochelatase: Gal_03542.

[Photorespiration (module M00532, partly present)]
1. D-Ribulose 1,5-bisphosphate <=> 2-Phosphoglycolate + 3-Phospho-D-glycerate. Reaction R03140. No gene is listed for this step.
2. 2-Phosphoglycolate <=> Glycolate. 2-Phosphoglycolate + H2O <=> Glycolate + Orthophosphate (R01334, EC 3.1.3.18). Catalysed by phosphoglycolate phosphatase: Gal_00331, Gal_02467, Gal_02635.
3. Glycolate + Oxygen <=> Glyoxylate + Hydrogen peroxide (R00475, EC 1.1.3.15). Catalysed by glycolate dehydrogenase FAD-linked subunit: Gal_00459; glycolate dehydrogenase FAD-binding subunit: Gal_00460; glycolate dehydrogenase iron-sulfur subunit: Gal_00461.
4. Hydrogen peroxide => Oxygen. 2 Hydrogen peroxide <=> Oxygen + 2 H2O (R00009, EC 1.11.1.6). Catalysed by catalase: Gal_01118, Gal_01120, Gal_01159.
5. From the product of step 3: Glyoxylate + L-Glutamate <=> 2-Oxoglutarate + Glycine. Glycine + 2-Oxoglutarate <=> Glyoxylate + L-Glutamate (R00372, EC 2.6.1.44, 2.6.1.-). Catalysed by alanine-glyoxylate transaminase / serine-glyoxylate transaminase / serine-pyruvate transaminase: Gal_00997; 2-aminoadipate transaminase: Gal_02826.
Alternative to step 5: Glyoxylate <=> Glycine. L-Alanine + Glyoxylate <=> Pyruvate + Glycine (R00369, EC 2.6.1.44, 2.6.1.-). Catalysed by alanine-glyoxylate transaminase / serine-glyoxylate transaminase / serine-pyruvate transaminase: Gal_00997; 2-aminoadipate transaminase: Gal_02826.
6. Glycine <=> L-Serine. Reaction R00945 (Gal_00934, Gal_02218), as in step 1 of module M00140.
7. L-Serine + Glyoxylate <=> Hydroxypyruvate + Glycine (R00588, EC 2.6.1.45). Catalysed by alanine-glyoxylate transaminase / serine-glyoxylate transaminase / serine-pyruvate transaminase: Gal_00997.
8. Hydroxypyruvate <=> D-Glycerate. D-Glycerate + NAD+ <=> Hydroxypyruvate + NADH + H+ (R01388, EC 1.1.1.26, 1.1.1.81). Catalysed by glyoxylate reductase: Gal_00598; glyoxylate/hydroxypyruvate reductase: Gal_00773. Alternatively: D-Glycerate + NADP+ <=> Hydroxypyruvate + NADPH + H+ (R01392, EC 1.1.1.79, 1.1.1.81). Catalysed by glyoxylate/hydroxypyruvate reductase: Gal_00773.
9. D-Glycerate <=> 3-Phospho-D-glycerate. Reaction R01514. No gene is listed for this step.
10. From the product of step 7: Glycine <=> Ammonia. Reaction R01221 (Gal_02948, Gal_04252, Gal_01585, Gal_03147, Gal_04257, Gal_04321, Gal_04254, Gal_02949, Gal_04253), as in step 4 of module M00621.

[Phenylacetate degradation, phenylaxetate => acetyl-CoA/succinyl-CoA (module M00878, partly present)]
1. Phenylacetic acid <=> Phenylacetyl-CoA. ATP + Phenylacetic acid + CoA <=> AMP + Diphosphate + Phenylacetyl-CoA (R02539, EC 6.2.1.30). Catalysed by phenylacetate-CoA ligase: Gal_00749.
2. Phenylacetyl-CoA <=> 2-(1,2-Epoxy-1,2-dihydrophenyl)acetyl-CoA. Phenylacetyl-CoA + Oxygen + NADPH + H+ <=> 2-(1,2-Epoxy-1,2-dihydrophenyl)acetyl-CoA + H2O + NADP+ (R09838, EC 1.14.13.149). Catalysed by ring-1,2-phenylacetyl-CoA epoxidase subunit PaaA: Gal_03094, Gal_03099; ring-1,2-phenylacetyl-CoA epoxidase subunit PaaB: Gal_03095; ring-1,2-phenylacetyl-CoA epoxidase subunit PaaC: Gal_03096; ring-1,2-phenylacetyl-CoA epoxidase subunit PaaD: Gal_03097; ring-1,2-phenylacetyl-CoA epoxidase subunit PaaE: Gal_03098.
3. 2-(1,2-Epoxy-1,2-dihydrophenyl)acetyl-CoA <=> 2-Oxepin-2(3H)-ylideneacetyl-CoA (R09837, EC 5.3.3.18). Catalysed by 2-(1,2-epoxy-1,2-dihydrophenyl)acetyl-CoA isomerase: Gal_00747, Gal_01644.
4. 2-Oxepin-2(3H)-ylideneacetyl-CoA <=> 3-Oxo-5,6-dehydrosuberyl-CoA semialdehyde. 2-Oxepin-2(3H)-ylideneacetyl-CoA + H2O <=> 3-Oxo-5,6-dehydrosuberyl-CoA semialdehyde (R09836, EC 3.3.2.12). Catalysed by oxepin-CoA hydrolase / 3-oxo-5,6-dehydrosuberyl-CoA semialdehyde dehydrogenase: Gal_00746, Gal_03801.
5. 3-Oxo-5,6-dehydrosuberyl-CoA semialdehyde <=> 3-Oxo-5,6-dehydrosuberyl-CoA. 3-Oxo-5,6-dehydrosuberyl-CoA semialdehyde + NADP+ + H2O <=> 3-Oxo-5,6-dehydrosuberyl-CoA + NADPH + H+ (R09820, EC 1.2.1.91). Catalysed by oxepin-CoA hydrolase / 3-oxo-5,6-dehydrosuberyl-CoA semialdehyde dehydrogenase: Gal_00746, Gal_03801.
6. 3-Oxo-5,6-dehydrosuberyl-CoA <=> 5-Carboxy-2-pentenoyl-CoA. 3-Oxo-5,6-dehydrosuberyl-CoA + CoA <=> 5-Carboxy-2-pentenoyl-CoA + Acetyl-CoA (R09839, EC 2.3.1.223). Catalysed by 2-(1,2-epoxy-1,2-dihydrophenyl)acetyl-CoA isomerase: Gal_00747, Gal_01644.
7. 5-Carboxy-2-pentenoyl-CoA <=> (3S)-3-Hydroxyadipyl-CoA. 5-Carboxy-2-pentenoyl-CoA + H2O <=> (3S)-3-Hydroxyadipyl-CoA (R06942, EC 4.2.1.17). Catalysed by 3-hydroxyacyl-CoA dehydrogenase / enoyl-CoA hydratase / 3-hydroxybutyryl-CoA epimerase: Gal_02203.
8. (3S)-3-Hydroxyadipyl-CoA <=> 3-Oxoadipyl-CoA. (3S)-3-Hydroxyadipyl-CoA + NAD+ <=> 3-Oxoadipyl-CoA + NADH + H+ (R06941, EC 1.1.1.157, 1.1.1.35). Catalysed by 3-hydroxybutyryl-CoA dehydrogenase: Gal_00256; 3-hydroxyacyl-CoA dehydrogenase / enoyl-CoA hydratase / 3-hydroxybutyryl-CoA epimerase: Gal_02203.
9. 3-Oxoadipyl-CoA <=> Succinyl-CoA. Succinyl-CoA + Acetyl-CoA <=> CoA + 3-Oxoadipyl-CoA (R00829, EC 2.3.1.16). Catalysed by acetyl-CoA acyltransferase: Gal_03090.

[Riboflavin biosynthesis, plants and bacteria, GTP => riboflavin/FMN/FAD (module M00125, partly present)]
1. GTP <=> 2,5-Diamino-6-(5-phospho-D-ribosylamino)pyrimidin-4(3H)-one. GTP + 4 H2O <=> Formate + 2,5-Diamino-6-(5-phospho-D-ribosylamino)pyrimidin-4(3H)-one + 2 Orthophosphate (R00425, EC 3.5.4.25). Catalysed by GTP cyclohydrolase II: Gal_03393; 3,4-dihydroxy 2-butanone 4-phosphate synthase / GTP cyclohydrolase II: Gal_02599.
2. 2,5-Diamino-6-(5-phospho-D-ribosylamino)pyrimidin-4(3H)-one <=> 5-Amino-6-(5'-phosphoribosylamino)uracil. 2,5-Diamino-6-(5-phospho-D-ribosylamino)pyrimidin-4(3H)-one + H2O <=> 5-Amino-6-(5'-phosphoribosylamino)uracil + Ammonia (R03459, EC 3.5.4.26). Catalysed by diaminohydroxyphosphoribosylaminopyrimidine deaminase / 5-amino-6-(5-phosphoribosylamino)uracil reductase: Gal_02604.
3. 5-Amino-6-(5'-phosphoribosylamino)uracil <=> 5-Amino-6-(5'-phospho-D-ribitylamino)uracil. 5-Amino-6-(5'-phospho-D-ribitylamino)uracil + NADP+ <=> 5-Amino-6-(5'-phosphoribosylamino)uracil + NADPH + H+ (R03458, EC 1.1.1.193). Catalysed by diaminohydroxyphosphoribosylaminopyrimidine deaminase / 5-amino-6-(5-phosphoribosylamino)uracil reductase: Gal_02604.
4. 5-Amino-6-(5'-phospho-D-ribitylamino)uracil <=> 5-Amino-6-(1-D-ribitylamino)uracil. Reaction R07280. No gene is listed for this step.
5. New starting compound: D-Ribulose 5-phosphate <=> L-3,4-Dihydroxybutan-2-one 4-phosphate. D-Ribulose 5-phosphate <=> L-3,4-Dihydroxybutan-2-one 4-phosphate + Formate (R07281, EC 4.1.99.12). Catalysed by 3,4-dihydroxy 2-butanone 4-phosphate synthase / GTP cyclohydrolase II: Gal_02599.
6. 5-Amino-6-(1-D-ribitylamino)uracil + L-3,4-Dihydroxybutan-2-one 4-phosphate <=> 6,7-Dimethyl-8-(D-ribityl)lumazine. 5-Amino-6-(1-D-ribitylamino)uracil + L-3,4-Dihydroxybutan-2-one 4-phosphate <=> 6,7-Dimethyl-8-(D-ribityl)lumazine + 2 H2O + Orthophosphate (R04457, EC 2.5.1.78). Catalysed by 6,7-dimethyl-8-ribityllumazine synthase: Gal_02598, Gal_03468.
7. 6,7-Dimethyl-8-(D-ribityl)lumazine <=> Riboflavin. 2 6,7-Dimethyl-8-(D-ribityl)lumazine <=> Riboflavin + 5-Amino-6-(1-D-ribitylamino)uracil (R00066, EC 2.5.1.9). Catalysed by riboflavin synthase: Gal_02600.
8. Riboflavin <=> FMN. ATP + Riboflavin <=> ADP + FMN (R00549, EC 2.7.1.26). Catalysed by riboflavin kinase / FMN adenylyltransferase: Gal_00893.
9. FMN <=> FAD. ATP + FMN <=> Diphosphate + FAD (R00161, EC 2.7.7.2). Catalysed by riboflavin kinase / FMN adenylyltransferase: Gal_00893.

[Deoxyribonucleotide biosynthesis, ADP/GDP/CDP/UDP => dATP/dGTP/dCTP/dUTP (module M00053, partly present)]
1. ADP <=> dADP. dADP + Thioredoxin disulfide + H2O <=> Thioredoxin + ADP (R02017, EC 1.17.4.1). Catalysed by ribonucleoside-diphosphate reductase alpha chain: Gal_01667, Gal_02799.
2. dADP <=> dATP. ATP + dADP <=> ADP + dATP (R01137, EC 2.7.4.6). Catalysed by nucleoside-diphosphate kinase: Gal_01455.
3. New starting compound: GDP <=> dGDP. dGDP + Thioredoxin disulfide + H2O <=> GDP + Thioredoxin (R02019, EC 1.17.4.1). Catalysed by ribonucleoside-diphosphate reductase alpha chain: Gal_01667, Gal_02799.
4. dGDP <=> dGTP. ATP + dGDP <=> ADP + dGTP (R01857, EC 2.7.4.6). Catalysed by nucleoside-diphosphate kinase: Gal_01455.
5. New starting compound: CDP <=> dCDP. dCDP + Thioredoxin disulfide + H2O <=> Thioredoxin + CDP (R02024, EC 1.17.4.1). Catalysed by ribonucleoside-diphosphate reductase alpha chain: Gal_01667, Gal_02799.
6. dCDP <=> dCTP. ATP + dCDP <=> ADP + dCTP (R02326, EC 2.7.4.6). Catalysed by nucleoside-diphosphate kinase: Gal_01455.
7. New starting compound: UDP <=> dUDP. dUDP + Thioredoxin disulfide + H2O <=> Thioredoxin + UDP (R02018, EC 1.17.4.1). Catalysed by ribonucleoside-diphosphate reductase alpha chain: Gal_01667, Gal_02799.
8. dUDP <=> dUTP. ATP + dUDP <=> ADP + dUTP (R02331, EC 2.7.4.6). Catalysed by nucleoside-diphosphate kinase: Gal_01455.

[Leucine degradation, leucine => acetoacetate + acetyl-CoA (module M00036, partly present)]
1. L-Leucine <=> 4-Methyl-2-oxopentanoate. L-Leucine + 2-Oxoglutarate <=> 4-Methyl-2-oxopentanoate + L-Glutamate (R01090, EC 2.6.1.42). Catalysed by branched-chain amino acid aminotransferase: Gal_03100, Gal_03478, Gal_03564.
2. 4-Methyl-2-oxopentanoate + Enzyme N6-(lipoyl)lysine => [Dihydrolipoyllysine-residue (2-methylpropanoyl)transferase] S-(3-methylbutanoyl)dihydrolipoyllysine. 4-Methyl-2-oxopentanoate + Thiamin diphosphate <=> 3-Methyl-1-hydroxybutyl-ThPP + CO2 (R07601, EC 1.2.4.4). Catalysed by 2-oxoisovalerate dehydrogenase E1 component: Gal_03423. Then: 3-Methyl-1-hydroxybutyl-ThPP + Enzyme N6-(lipoyl)lysine <=> [Dihydrolipoyllysine-residue (2-methylpropanoyl)transferase] S-(3-methylbutanoyl)dihydrolipoyllysine + Thiamin diphosphate (R07602, EC 1.2.4.4). Catalysed by 2-oxoisovalerate dehydrogenase E1 component: Gal_03423.
3. [Dihydrolipoyllysine-residue (2-methylpropanoyl)transferase] S-(3-methylbutanoyl)dihydrolipoyllysine <=> 3-Methylbutanoyl-CoA + Enzyme N6-(dihydrolipoyl)lysine. Reaction R04097. No gene is listed for this step.
4. Enzyme N6-(dihydrolipoyl)lysine <=> Enzyme N6-(lipoyl)lysine. Reaction R07618 (Gal_01585, Gal_03147, Gal_04257, Gal_04321), as in step 6 of module M00009.
5. From the product of step 3: 3-Methylbutanoyl-CoA <=> 3-Methylcrotonyl-CoA. 3-Methylbutanoyl-CoA + FAD <=> 3-Methylcrotonyl-CoA + FADH2 (R04095, EC 1.3.8.4, 1.3.8.7). Catalysed by acyl-CoA dehydrogenase: Gal_01047, Gal_02024, Gal_02200, Gal_02947, Gal_03489; isovaleryl-CoA dehydrogenase: Gal_02464.
6. 3-Methylcrotonyl-CoA <=> 3-Methylglutaconyl-CoA. ATP + 3-Methylcrotonyl-CoA + HCO3- <=> ADP + Orthophosphate + 3-Methylglutaconyl-CoA (R04138, EC 6.4.1.4). Catalysed by 3-methylcrotonyl-CoA carboxylase alpha subunit: Gal_02459; 3-methylcrotonyl-CoA carboxylase beta subunit: Gal_02460.
7. 3-Methylglutaconyl-CoA <=> (S)-3-Hydroxy-3-methylglutaryl-CoA. (S)-3-Hydroxy-3-methylglutaryl-CoA <=> 3-Methylglutaconyl-CoA + H2O (R02085, EC 4.2.1.18). Catalysed by methylglutaconyl-CoA hydratase: Gal_02457.
8. (S)-3-Hydroxy-3-methylglutaryl-CoA <=> Acetoacetate. (S)-3-Hydroxy-3-methylglutaryl-CoA <=> Acetyl-CoA + Acetoacetate (R01360, EC 4.1.3.4). Catalysed by hydroxymethylglutaryl-CoA lyase: Gal_02458.

[Methionine biosynthesis, aspartate => homoserine => methionine (module M00017, partly present)]
1. L-Aspartate <=> 4-Phospho-L-aspartate. Reaction R00480 (Gal_01041), as in step 1 of module M00016.
2. 4-Phospho-L-aspartate <=> L-Aspartate 4-semialdehyde. Reaction R02291 (Gal_00100), as in step 2 of module M00016.
3. L-Aspartate 4-semialdehyde <=> L-Homoserine. L-Homoserine + NAD+ <=> L-Aspartate 4-semialdehyde + NADH + H+ (R01773, EC 1.1.1.3). Catalysed by homoserine dehydrogenase: Gal_02626. Alternatively: L-Homoserine + NADP+ <=> L-Aspartate 4-semialdehyde + NADPH + H+ (R01775, EC 1.1.1.3). Catalysed by homoserine dehydrogenase: Gal_02626.
